Purine metabolism in an organism or community that the file does not name
Subsystem of bin_7_acI-B2_SEED_model (joshamilton/Hamilton_acI_2017), a genome-scale metabolic model of an organism or community that the file does not name. It holds 34 reactions and 28 genes.
The model file names no subsystems; reactions are grouped by the subsystem or pathway that their identifiers have in BiGG, VMH, KEGG or MetaCyc, so a group may be only a fragment of its pathway.

1. Xanthosine:orthophosphate ribosyltransferase (rxn01649_c0), EC 2.4.2.1
   H+ + Xanthosine + Phosphate <=> Ribose 1-phosphate + XAN  (cytosol_0)
   Genes: bin_7_acI-B2_CDS_2350

2. XMP:pyrophosphate phosphoribosyltransferase (rxn01544_c0), EC 2.4.2.22
   XAN + PRPP => XMP + PPi  (cytosol_0)
   Genes: bin_7_acI-B2_CDS_2436 or (bin_7_acI-B2_CDS_2037 or bin_7_acI-B2_CDS_2021)

3. IMP:NAD+ oxidoreductase (rxn00834_c0), EC 1.1.1.205
   IMP + H2O + NAD <=> H+ + XMP + NADH  (cytosol_0)
   Genes: bin_7_acI-B2_CDS_3866 or bin_7_acI-B2_CDS_2157 or bin_7_acI-B2_CDS_4032 or bin_7_acI-B2_CDS_2953 or bin_7_acI-B2_CDS_3517

4. Adenosine:orthophosphate ribosyltransferase (rxn01138_c0), EC 2.4.2.1
   H+ + Adenosine + Phosphate <=> Ribose 1-phosphate + Adenine  (cytosol_0)
   Genes: bin_7_acI-B2_CDS_2350

5. Deoxyadenosine:orthophosphate ribosyltransferase (rxn01859_c0), EC 2.4.2.4
   Deoxyadenosine + H+ + Phosphate <=> Adenine + deoxyribose-1-phosphate  (cytosol_0)
   Genes: bin_7_acI-B2_CDS_2350

6. Deoxyguanosine:orthophosphate ribosyltransferase (rxn01446_c0), EC 2.4.2.4
   H+ + Phosphate + Deoxyguanosine <=> Guanine + deoxyribose-1-phosphate  (cytosol_0)
   Genes: bin_7_acI-B2_CDS_2350

7. GMP:pyrophosphate phosphoribosyltransferase (rxn00915_c0), EC 2.4.2.7
   Guanine + PRPP => GMP + PPi  (cytosol_0)
   Genes: bin_7_acI-B2_CDS_2436 or (bin_7_acI-B2_CDS_2037 or bin_7_acI-B2_CDS_2021)

8. ATP:(d)GMP phosphotransferase (rxn00239_c0), EC 2.7.4.8
   ATP + GMP <=> ADP + GDP  (cytosol_0)
   Genes: bin_7_acI-B2_CDS_2838

9. guanosine:orthophosphate ribosyltransferase (rxn01548_c0), EC 2.4.2.15
   H+ + Phosphate + Guanosine <=> Ribose 1-phosphate + Guanine  (cytosol_0)
   Genes: bin_7_acI-B2_CDS_2350

10. inosine:orthophosphate ribosyltransferase (rxn01358_c0), EC 2.4.2.15
   Inosine + H+ + Phosphate <=> Ribose 1-phosphate + HYXN  (cytosol_0)
   Genes: bin_7_acI-B2_CDS_2350

11. IMP:pyrophosphate phosphoribosyltransferase (rxn00836_c0), EC 2.4.2.8
   HYXN + PRPP => IMP + PPi  (cytosol_0)
   Genes: bin_7_acI-B2_CDS_2436

12. IMP:L-aspartate ligase (GDP-forming) (rxn00838_c0), EC 6.3.4.4
   IMP + L-Aspartate + GTP => 2 H+ + Phosphate + Adenylosuccinate + GDP  (cytosol_0)
   Genes: bin_7_acI-B2_CDS_3156 or bin_7_acI-B2_CDS_2285

13. N6-(1,2-Dicarboxyethyl)AMP AMP-lyase (rxn00800_c0), EC 4.3.2.2
   Adenylosuccinate <=> AMP + Fumarate  (cytosol_0)
   Genes: bin_7_acI-B2_CDS_3158

14. 1-(5'-Phosphoribosyl)-5-amino-4-(N-succinocarboxamide)-imidazole (rxn03136_c0), EC 4.3.2.2
   SAICAR <=> AICAR + Fumarate  (cytosol_0)
   Genes: bin_7_acI-B2_CDS_3158

15. Deoxyinosine:orthophosphate ribosyltransferase (rxn01985_c0), EC 2.4.2.4
   H+ + Deoxyinosine + Phosphate <=> HYXN + deoxyribose-1-phosphate  (cytosol_0)
   Genes: bin_7_acI-B2_CDS_2350

16. ATP:GTP 3'-pyrophosphotransferase (rxn00303_c0), EC 2.7.6.5
   ATP + GTP <=> AMP + Guanosine 5'-triphosphate,3'-diphosphate  (cytosol_0)
   Genes: bin_7_acI-B2_CDS_3973

17. ATP:AMP phosphotransferase (rxn01127_c0), EC 2.7.4.3
   dAMP + ATP <=> dADP + ADP  (cytosol_0)
   Genes: bin_7_acI-B2_CDS_2651

18. ATP:nucleoside-diphosphate phosphatransferase (rxn00839_c0), EC 2.7.4.6
   ATP + dADP <=> dATP + ADP  (cytosol_0)
   Genes: bin_7_acI-B2_CDS_3054

19. ATP:adenosine 5'-phosphotransferase (rxn00134_c0), EC 2.7.1.20
   ATP + Adenosine <=> AMP + ADP  (cytosol_0)
   Genes: bin_7_acI-B2_CDS_3327

20. 1-(5-Phosphoribosyl)-5-amino-4-carboxyimidazole:L-aspartate ligase (rxn03147_c0), EC 6.3.2.6
   5'-Phosphoribosyl-4-carboxy-5-aminoimidazole + ATP + L-Aspartate => 2 H+ + Phosphate + ADP + SAICAR  (cytosol_0)
   Genes: bin_7_acI-B2_CDS_3159

21. 5'-Phosphoribosylformylglycinamide:L-glutamine amido-ligase (rxn03084_c0), EC 6.3.5.3
   ATP + H2O + L-Glutamine + N-Formyl-GAR => H+ + 5'-Phosphoribosylformylglycinamidine + Phosphate + L-Glutamate + ADP  (cytosol_0)
   Genes: bin_7_acI-B2_CDS_3160 and bin_7_acI-B2_CDS_3162 and bin_7_acI-B2_CDS_3161

22. 2-(Formamido)-N1-(5-phosphoribosyl)acetamidine cyclo-ligase (rxn02937_c0), EC 6.3.3.1
   ATP + 5'-Phosphoribosylformylglycinamidine <=> H+ + Phosphate + ADP + AIR  (cytosol_0)
   Genes: bin_7_acI-B2_CDS_3165

23. ATP:nucleoside-diphosphate phosphatransferase (rxn00515_c0), EC 2.7.4.6
   ATP + IDP <=> ITP + ADP  (cytosol_0)
   Genes: bin_7_acI-B2_CDS_3054

24. 5-Phosphoribosylamine:pyrophosphate phosphoribosyltransferase (rxn00790_c0), EC 2.4.2.14
   H2O + L-Glutamine + PRPP => 5-Phosphoribosylamine + PPi + L-Glutamate  (cytosol_0)
   Genes: bin_7_acI-B2_CDS_3164

25. 5-Phospho-D-ribosylamine:glycine ligase (ADP-forming) (rxn02895_c0), EC 6.3.4.13
   ATP + 5-Phosphoribosylamine + Glycine => H+ + GAR + Phosphate + ADP  (cytosol_0)
   Genes: bin_7_acI-B2_CDS_3157

26. ATP:AMP phosphotransferase (rxn00097_c0), EC 2.7.4.3
   AMP + ATP <=> 2 ADP  (cytosol_0)
   Genes: bin_7_acI-B2_CDS_2651

27. 1-(5-Phospho-D-ribosyl)-5-amino-4-imidazolecarboxylate carboxy-lyase (rxn02938_c0), EC 4.1.1.21
   5'-Phosphoribosyl-4-carboxy-5-aminoimidazole + H+ => CO2 + AIR  (cytosol_0)
   Genes: bin_7_acI-B2_CDS_2792 or bin_7_acI-B2_CDS_2793

28. ATP:(d)GMP phosphotransferase (rxn01509_c0), EC 2.7.4.8
   dGMP + ATP <=> dGDP + ADP  (cytosol_0)
   Genes: bin_7_acI-B2_CDS_2838

29. ATP:nucleoside-diphosphate phosphatransferase (rxn01353_c0), EC 2.7.4.6
   ATP + dGDP <=> dGTP + ADP  (cytosol_0)
   Genes: bin_7_acI-B2_CDS_3054

30. dGTP triphosphohydrolase (rxn01352_c0), EC 3.1.5.1
   dGTP + H2O <=> H+ + Deoxyguanosine + Triphosphate  (cytosol_0)
   Genes: bin_7_acI-B2_CDS_2480 or bin_7_acI-B2_CDS_2232

31. ATP:nucleoside-diphosphate phosphatransferase (rxn00237_c0), EC 2.7.4.6
   ATP + GDP <=> GTP + ADP  (cytosol_0)
   Genes: bin_7_acI-B2_CDS_3054

32. ATP phosphohydrolase (protein-secreting) (rxn00062_c0), EC 3.6.3.50
   ATP + H2O => H+ + Phosphate + ADP  (cytosol_0)
   Genes: unknown gene

33. rxn04457 (rxn04457_c0)
   H+ + 5-Hydroxy-2-oxo-4-ureido-2,5-dihydro-1H-imidazole-5-carboxylate => CO2 + (R)-Allantoin  (cytosol_0)
   Genes: unknown gene

34. rxn04456 (rxn04456_c0), EC 4.1.1.-
   H+ + 5-Hydroxy-2-oxo-4-ureido-2,5-dihydro-1H-imidazole-5-carboxylate => Allantoin + CO2  (cytosol_0)
   Genes: unknown gene